315405.105 (emmamglass/ProbioticsAndWomensHealth): Chlorocyclohexane and chlorobenzene degradation
Organism: Streptococcus gallolyticus
7 reactions and 4 genes.
The model file names no subsystems; reactions are grouped by the subsystem or pathway that their identifiers have in BiGG, VMH, KEGG or MetaCyc, so a group may be only a fragment of its pathway.
Gene identifiers with a prefix, such as lgl:AO203_08880, appear to be sequence matches in KEGG and can belong to other species.

1. 4-carboxymethylenebut-2-en-4-olide lactonohydrolase, EC 3.1.1.45
   trans-4-Carboxymethylenebut-2-en-4-olide + H2O <-> Maleylacetate + H+  (cytosol)
   Genes: lgl:AO203_08880 or llu:AKJ09_01258

2. 4-Carboxymethylenebut-2-en-4-olide lactonohydrolase, EC 3.1.1.45
   4-Carboxymethylenebut-2-en-4-olide + H2O <-> H+ + Maleylacetate  (cytosol)
   Genes: lgl:AO203_08880 or llu:AKJ09_01258

3. 4-carboxymethylenebut-2-en-4-olide lactonohydrolase, EC 3.1.1.45
   2,5-Dichloro-carboxymethylenebut-2-en-4-olide + H2O -> 2,5-Dichloro-4-oxohex-2-enedioate + H+  (cytosol)
   Genes: lgl:AO203_08880 or llu:AKJ09_01258

4. 2,3,5-trichlorodienelactone lactonohydrolase, EC 3.1.1.45
   2,3,5-Trichlorodienelactone + H2O -> 2,3,5-Trichloromaleylacetate + H+  (cytosol)
   Genes: lgl:AO203_08880 or llu:AKJ09_01258

5. Protoanemonin lactonohydrolase, EC 3.1.1.45
   Protoanemonin + H2O <-> cis-Acetylacrylate + H+  (cytosol)
   Genes: lgl:AO203_08880 or llu:AKJ09_01258

6. Chloroacetic acid halidohydrolase, EC 3.8.1.2, 3.8.1.3
   Chloroacetic acid + H2O <-> H+ + Cl- + Glycolate  (cytosol)
   Genes: pdm:ADU72_0770

7. rxn03706, EC 1.13.11.2
   4-Chlorocatechol + O2 -> 5-Chloro-2-hydroxymuconic semialdehyde + H+  (cytosol)
   Genes: esg:EsVE80_04130

Genes: lgl:AO203_08880, llu:AKJ09_01258, pdm:ADU72_0770, esg:EsVE80_04130